Thiamine metabolism in Desulfosporosinus meridiei DSM 13257
Subsystem of KBase model GCF_000231385.2, a genome-scale metabolic model of Desulfosporosinus meridiei DSM 13257. It holds 7 reactions and 7 genes.
The model file names no subsystems; reactions are grouped by the subsystem or pathway that their identifiers have in BiGG, VMH, KEGG or MetaCyc, so a group may be only a fragment of its pathway.

1. ATP:4-amino-5-hydroxymethyl-2-methylpyrimidine 5-phosphotransferase, EC 2.7.1.49
   ATP + Toxopyrimidine <=> ADP + H+ + 4-Amino-5-phosphomethyl-2-methylpyrimidine  (cytosol)
   Genes: DESMER_RS08575
   KEGG R03471

2. ATP:4-amino-2-methyl-5-phosphomethylpyrimidine phosphotransferase, EC 2.7.4.7
   ATP + H+ + 4-Amino-5-phosphomethyl-2-methylpyrimidine <=> ADP + 4-Amino-2-methyl-5-diphosphomethylpyrimidine  (cytosol)
   Genes: DESMER_RS08575
   KEGG R04509

3. 2-methyl-4-amino-5-hydroxymethylpyrimidine-diphosphate:4-methyl-5-(2-phosphoethyl)-thiazole 2-methyl-4-aminopyridine-5-methenyltransferase, EC 2.5.1.3
   4-Methyl-5--2-phosphoethyl-thiazole + 4-Amino-2-methyl-5-diphosphomethylpyrimidine <=> PPi + Thiamine phosphate  (cytosol)
   Genes: DESMER_RS08590
   KEGG R03223

4. ATP:thiamin-phosphate phosphotransferase, EC 2.7.4.16
   ATP + H+ + Thiamine phosphate <=> ADP + TPP  (cytosol)
   Genes: DESMER_RS10215
   KEGG R00617

5. ATP:thiamine diphosphotransferase, EC 2.7.6.2
   ATP + Thiamin <=> AMP + TPP + H+  (cytosol)
   Genes: DESMER_RS18095
   KEGG R00619

6. 1-Deoxy-D-xylulose-5-phosphate pyruvate-lyase (carboxylating), EC 2.2.1.7
   Pyruvate + H+ + Glyceraldehyde3-phosphate => CO2 + 1-deoxy-D-xylulose5-phosphate  (cytosol)
   Genes: DESMER_RS04995
   KEGG R05636

7. ATP:4-methyl-5-(2-hydroxyethyl)-thiazole 2-phosphotransferase, EC 2.7.1.50
   ATP + 4-Methyl-5--2-hydroxyethyl-thiazole <=> ADP + H+ + 4-Methyl-5--2-phosphoethyl-thiazole  (cytosol)
   Genes: DESMER_RS08585 and DESMER_RS08755
   KEGG R04448